One subsystem of Path2Models BMID000000141593, a genome-scale metabolic model of Borrelia duttonii (strain Ly): 8 reactions and 2 genes.
The model assigns no subsystems; reactions are grouped by the KEGG pathway of their KEGG reaction, so a group may be only a fragment of its pathway. Arrows are two-way because the pipeline did not curate directions.

1. acetyl-CoA:acetoacetyl-CoA C-acetyltransferase (thioester-hydrolysing, carboxymethyl-forming), EC 2.3.3.10, 4.1.3.5
   H(+) + CoA + (3S)-3-hydroxy-3-methylglutaryl-CoA(5-) <=> acetoacetyl-CoA(4-) + H2O + acetyl-CoA(4-)  (intracellular)
   Genes: BDU_686

2. Acetyl-CoA:acetyl-CoA C-acetyltransferase, EC 2.3.1.16, 2.3.1.9
   CoA + acetoacetyl-CoA(4-) <=> 2 acetyl-CoA(4-)  (intracellular)
   Genes: BDU_112

3. Acetyl-CoA:formate C-acetyltransferase, EC 1.97.1.4, 2.3.1.54
   CoA + pyruvate <=> acetyl-CoA(4-) + formate  (intracellular)

4. Butanoyl-CoA:acetate CoA-transferase, EC 2.8.3.8
   acetyl-CoA(4-) + butyrate <=> butanoyl-CoA + acetate  (intracellular)

5. butanal:NADP+ oxidoreductase (CoA-acylating), EC 1.2.1.10, 1.2.1.57
   H(+) + butanoyl-CoA + NADPH <=> butanal + CoA + NADP(+)  (intracellular)

6. R03545, EC 1.1.1.-
   H(+) + butanal + NADPH <=> butan-1-ol + NADP(+)  (intracellular)

7. pyruvate:ferredoxin 2-oxidoreductase (CoA-acetylating), EC 1.2.7.-, 1.2.7.1
   H(+) + CO(2) + reduced ferredoxin + acetyl-CoA(4-) <=> CoA + oxidized ferredoxin + pyruvate  (intracellular)

8. (3R)-3-Hydroxybutanoyl-CoA hydro-lyase, EC 1.1.1.36, 4.2.1.55
   H2O + crotonoyl-CoA(4-) <=> (R)-3-hydroxybutanoyl-CoA(4-)  (intracellular)

Subsystem: Butanoate metabolism